Valine, leucine and isoleucine degradation - Clostridium botulinum H04402 065
KEGG pathway cbj00280
Organism: Clostridium botulinum H04402 065 (Prokaryotes > Bacteria > Clostridia > Clostridium)
Projected from a reference pathway through KEGG orthologs, so not all of it need apply to this organism.
Class: Metabolism > Amino acid metabolism

[Reactions]
  L-Leucine <=> 4-Methyl-2-oxopentanoate. L-Leucine + 2-Oxoglutarate <=> 4-Methyl-2-oxopentanoate + L-Glutamate (R01090, EC 2.6.1.42). Catalysed by branched-chain amino acid aminotransferase: H04402_02836.
  Enzyme N6-(dihydrolipoyl)lysine => Enzyme N6-(lipoyl)lysine. Enzyme N6-(dihydrolipoyl)lysine + NAD+ <=> Enzyme N6-(lipoyl)lysine + NADH + H+ (R07618, EC 1.8.1.4). Catalysed by dihydrolipoyl dehydrogenase: H04402_00775, H04402_01706.
  (S)-2-Methylbutanoyl-CoA => 2-Methylbut-2-enoyl-CoA. (S)-2-Methylbutanoyl-CoA + Acceptor <=> 2-Methylbut-2-enoyl-CoA + Reduced acceptor (R03172, EC 1.3.8.1). Catalysed by butyryl-CoA dehydrogenase: H04402_03287.
  Acetyl-CoA <=> Acetoacetyl-CoA. 2 Acetyl-CoA <=> CoA + Acetoacetyl-CoA (R00238, EC 2.3.1.9). Catalysed by acetyl-CoA C-acetyltransferase: H04402_03288.
  2-Methylpropanoyl-CoA => 2-Methylprop-2-enoyl-CoA. 2-Methylpropanoyl-CoA + Acceptor <=> 2-Methylprop-2-enoyl-CoA + Reduced acceptor (R02661, EC 1.3.8.1). Catalysed by butyryl-CoA dehydrogenase: H04402_03287.
  (S)-Methylmalonate semialdehyde => Methylmalonate. (S)-Methylmalonate semialdehyde + NAD+ + H2O <=> Methylmalonate + NADH + H+ (R03869, EC 1.2.1.3). Catalysed by aldehyde dehydrogenase (NAD+): H04402_01176.
  L-Valine <=> 3-Methyl-2-oxobutanoic acid. L-Valine + 2-Oxoglutarate <=> 3-Methyl-2-oxobutanoic acid + L-Glutamate (R01214, EC 2.6.1.42). Catalysed by branched-chain amino acid aminotransferase: H04402_02836.
  L-Isoleucine <=> (S)-3-Methyl-2-oxopentanoic acid. L-Isoleucine + 2-Oxoglutarate <=> (S)-3-Methyl-2-oxopentanoic acid + L-Glutamate (R02199, EC 2.6.1.42). Catalysed by branched-chain amino acid aminotransferase: H04402_02836.
